Reactions with no subsystem in Faecalibacterium prausnitzii A2 165
Subsystem of EMBL GEMs Faecalibacterium prausnitzii A2 165, a genome-scale metabolic model of Faecalibacterium prausnitzii A2 165. It holds 12 reactions and 9 genes.

- NADP+ + Butanol -> Butanal + H+ + NADPH in the cytosol. Alcohol dehydrogenase (butanol) NADP depnedent (EC 1.1.1, 1.1.1.-, 1.1.1.1), encoded by WP_005934526.1.
- LL-2,6-Diaminoheptanedioate + 2-Oxoglutarate -> L-Glutamate + H+ + H2O + 2,3,4,5-Tetrahydrodipicolinate in the cytosol. LL-diaminopimelate aminotransferase (EC 2.6.1.83), encoded by WP_035393999.1.
- 0.000215957 10-Formyltetrahydrofolate + 0.497466 L-Alanine + 0.000215957 S-Adenosyl-L-methionine + 0.286451 L-Arginine + 0.233442 L-Asparagine + 0.233442 L-Aspartate + 52.4155 ATP + 0.00504062 Calcium + 0.00504062 Chloride + 0.000557809 CoA + 9.68419e-05 Co2+ + 0.129292 CTP + 0.000686609 Cu2+ + 0.0886878 L-Cysteine + 0.0253397 DATP + 0.0261638 DCTP + 0.0261638 DGTP + 0.0253397 DTTP + 0.000215957 FAD + 0.00650293 Fe2+ + 0.00756142 Fe3+ + 0.254849 L-Glutamine + 0.254849 L-Glutamate + 0.59329 Glycine + 0.208303 GTP + 47.0666 H2O + 0.0917461 L-Histidine + 0.281354 L-Isoleucine + 0.189029 Potassium + 0.436303 L-Leucine + 0.332324 L-Lysine + 0.148832 L-Methionine + 0.00840103 Magnesium + 0.000215957 5,10-Methylenetetrahydrofolate + 0.000669178 Mn2+ + 9.68419e-05 Menaquinol 8 + 0.00177318 NAD+ + 0.000432883 NADP+ + 0.179414 L-Phenylalanine + 0.214074 L-Proline + 0.000215957 Pyridoxal 5'-phosphate + 0.000215957 Riboflavin + 0.208977 L-Serine + 0.004201 Sulfate + 0.000215957 5,6,7,8-Tetrahydrofolate + 0.000215957 Thiamine diphosphate + 0.245675 L-Threonine + 0.0550478 L-Tryptophan + 0.133541 L-Tyrosine + 0.0968419 Undecaprenyl-diphospho-N-acetylmuramoyl-(N-acetylglucosamine)-L-ala-D-glu-meso-2,6-diaminopimeloyl-D-ala-D-ala + 0.139553 UTP + 0.409798 L-Valine + 0.000330231 Zinc -> 52.2462 ADP + 52.2462 H+ + 52.242 Phosphate + 0.749462 Diphosphate in the cytosol. Biomass reaction, no gene assigned.
- (S)-3-Hydroxydodecanoyl-CoA <-> H2O + Trans Dodec 2 enoyl CoA in the cytosol. 3 hydroxyacyl CoA dehydratase  3 hydroxydodecanoyl CoA, no gene assigned.
- Acetoacetyl-CoA + H+ + NADH <-> NAD+ + S 3 Hydroxybutyryl CoA in the cytosol. 3 hydroxyacyl CoA dehydrogenase  acetoacetyl CoA, encoded by WP_005932746.1.
- S 3 Hydroxybutyryl CoA <-> Crotonoyl-CoA + H2O in the cytosol. 3 hydroxyacyl CoA dehydratase  3 hydroxybutanoyl CoA, no gene assigned.
- (S)-2-Acetolactate + H+ + NADPH -> (R)-2,3-Dihydroxy-3-methylbutanoate + NADP+ in the cytosol. Acetohydroxy acid isomeroreductase (EC 1.1.1.86), encoded by WP_005929348.1.
- 3-Phospho-D-glycerate <-> D-Glycerate 2-phosphate in the cytosol. Phosphoglycerate mutase (EC 5.4.2.12), encoded by WP_005931058.1 or WP_035393775.1.
- Acetaldehyde + H2O + Ferredoxin (oxidized form 4:2) -> Acetate + 3 H+ + Ferredoxin (reduced form 4:2) in the cytosol. Acetaldehyde:ferredoxin oxidoreductase, encoded by WP_005931922.1.
- H+ + NADH + 2 NADP+ + Ferredoxin (reduced form 4:2) -> NAD+ + 2 NADPH + Ferredoxin (oxidized form 4:2) in the cytosol. Ferredoxin : nadp reductase, encoded by WP_005930383.1.
- CoA + Pyruvate + Ferredoxin (oxidized form 4:2) <-> Acetyl-CoA + CO2 + H+ + Ferredoxin (reduced form 4:2) in the cytosol. Pyruvate synthase, encoded by WP_005929090.1.
- 8 H+ + Sulfite + 3 Ferredoxin (reduced form 4:2) -> 3 H2O + Hydrogen sulfide + 3 Ferredoxin (oxidized form 4:2) in the cytosol. Sulfite reductase (ferredoxin dependent), no gene assigned.